Pathway: Thiamine metabolism - Elizabethkingia sp. M8
KEGG pathway eliz00730
Organism: Elizabethkingia sp. M8 (Prokaryotes > Bacteria > Bacteroidota > Elizabethkingia)
Derived from the reference map by orthology, which does not show that the pathway is active here.
Class: Metabolism > Metabolism of cofactors and vitamins

Thiamine salvage pathway, HMP/HET => TMP (module M00899, complete in this genome):
Step 1: 5-(2-Hydroxyethyl)-4-methylthiazole => 4-Methyl-5-(2-phosphooxyethyl)thiazole. ATP + 5-(2-Hydroxyethyl)-4-methylthiazole <=> ADP + 4-Methyl-5-(2-phosphooxyethyl)thiazole (R04448, EC 2.7.1.50). Catalysed by hydroxyethylthiazole kinase: thiM (JCR23_04030).
Step 2: New starting compound: 4-Amino-5-hydroxymethyl-2-methylpyrimidine => 4-Amino-2-methyl-5-(phosphooxymethyl)pyrimidine. ATP + 4-Amino-5-hydroxymethyl-2-methylpyrimidine <=> ADP + 4-Amino-2-methyl-5-(phosphooxymethyl)pyrimidine (R03471, EC 2.7.1.49). Catalysed by hydroxymethylpyrimidine/phosphomethylpyrimidine kinase: thiD (JCR23_04040).
Step 3: 4-Amino-2-methyl-5-(phosphooxymethyl)pyrimidine => 4-Amino-5-hydroxymethyl-2-methylpyrimidine diphosphate. ATP + 4-Amino-2-methyl-5-(phosphooxymethyl)pyrimidine <=> ADP + 4-Amino-5-hydroxymethyl-2-methylpyrimidine diphosphate (R04509, EC 2.7.4.7). Catalysed by hydroxymethylpyrimidine/phosphomethylpyrimidine kinase: thiD.
Step 4: 4-Amino-5-hydroxymethyl-2-methylpyrimidine diphosphate + 4-Methyl-5-(2-phosphooxyethyl)thiazole => Thiamin monophosphate. 4-Amino-5-hydroxymethyl-2-methylpyrimidine diphosphate + 4-Methyl-5-(2-phosphooxyethyl)thiazole <=> Diphosphate + Thiamin monophosphate (R03223, EC 2.5.1.3). Catalysed by thiamine-phosphate pyrophosphorylase: thiE (JCR23_04035), thiE (JCR23_05650), JCR23_05655.

Thiamine biosynthesis, prokaryotes, AIR (+ DXP/tyrosine) => TMP/TPP (module M00127, partly present):
Step 1: Sulfur-carrier protein => Adenylyl-[sulfur-carrier protein]. Reaction R07459. No gene is listed for this step.
Step 2: Adenylyl-[sulfur-carrier protein] => Thiocarboxy-[sulfur-carrier protein]. Reaction R07461. No gene is listed for this step.
Step 3: New starting compound: L-Tyrosine => Iminoglycine. Reaction R10246. No gene is listed for this step.
Step 4: 1-Deoxy-D-xylulose 5-phosphate + Iminoglycine + Thiocarboxy-[sulfur-carrier protein] => 2-[(2R,5Z)-2-Carboxy-4-methylthiazol-5(2H)-ylidene]ethyl phosphate. 1-Deoxy-D-xylulose 5-phosphate + Iminoglycine + Thiocarboxy-[sulfur-carrier protein] <=> 2-[(2R,5Z)-2-Carboxy-4-methylthiazol-5(2H)-ylidene]ethyl phosphate + Sulfur-carrier protein + 2 H2O (R10247, EC 2.8.1.10). Catalysed by thiazole synthase: JCR23_05645.
Step 5: 2-[(2R,5Z)-2-Carboxy-4-methylthiazol-5(2H)-ylidene]ethyl phosphate => 2-(2-Carboxy-4-methylthiazol-5-yl)ethyl phosphate. Reaction R09977. No gene is listed for this step.
Step 6: New starting compound: Aminoimidazole ribotide => 4-Amino-2-methyl-5-(phosphooxymethyl)pyrimidine. Aminoimidazole ribotide + S-Adenosyl-L-methionine <=> 4-Amino-2-methyl-5-(phosphooxymethyl)pyrimidine + 5'-Deoxyadenosine + L-Methionine + Formate + CO (R03472, EC 4.1.99.17). Catalysed by phosphomethylpyrimidine synthase: thiC (JCR23_05660).
Step 7: 4-Amino-2-methyl-5-(phosphooxymethyl)pyrimidine => 4-Amino-5-hydroxymethyl-2-methylpyrimidine diphosphate. Reaction R04509 (thiD), as in step 3 of module M00899.
Step 8: 4-Amino-5-hydroxymethyl-2-methylpyrimidine diphosphate + 2-(2-Carboxy-4-methylthiazol-5-yl)ethyl phosphate => Thiamin monophosphate. 4-Amino-5-hydroxymethyl-2-methylpyrimidine diphosphate + 2-(2-Carboxy-4-methylthiazol-5-yl)ethyl phosphate <=> Thiamin monophosphate + Diphosphate + CO2 (R10712, EC 2.5.1.3). Catalysed by thiamine-phosphate pyrophosphorylase: thiE, JCR23_05655.
Step 9: Thiamin monophosphate => Thiamin diphosphate. ATP + Thiamin monophosphate <=> ADP + Thiamin diphosphate (R00617, EC 2.7.4.16). Catalysed by thiamine-monophosphate kinase: thiL (JCR23_09470).

Further reactions:
* Thiamin monophosphate => Thiamine. Thiamin monophosphate + H2O <=> Thiamine + Orthophosphate (R02135, EC 3.1.3.1, 3.1.3.100). Catalysed by alkaline phosphatase: JCR23_16930, JCR23_01595; ribosome biogenesis GTPase / thiamine phosphate phosphatase: rsgA (JCR23_18140).
* Thiamine => Thiamin diphosphate. ATP + Thiamine <=> AMP + Thiamin diphosphate (R00619, EC 2.7.6.2). Catalysed by thiamine pyrophosphokinase: JCR23_14820.
* Thiamin diphosphate => Thiamin monophosphate. Thiamin diphosphate + H2O <=> Thiamin monophosphate + Orthophosphate (R00615, EC 3.6.1.-). Catalysed by ribosome biogenesis GTPase / thiamine phosphate phosphatase: rsgA.
* Thiamin diphosphate => Thiamin triphosphate. Thiamin diphosphate + ADP <=> Thiamin triphosphate + AMP (R11319, EC 2.7.4.3). Catalysed by adenylate kinase: JCR23_16575.
* Thiamine => 4-Amino-5-hydroxymethyl-2-methylpyrimidine + 5-(2-Hydroxyethyl)-4-methylthiazole. Thiamine + H2O <=> 4-Amino-5-hydroxymethyl-2-methylpyrimidine + 5-(2-Hydroxyethyl)-4-methylthiazole + H+ (R02133, EC 3.5.99.2). Catalysed by thiaminase (transcriptional activator TenA): tenA (JCR23_04045).
* 4-Amino-5-aminomethyl-2-methylpyrimidine => 4-Amino-5-hydroxymethyl-2-methylpyrimidine. 4-Amino-5-aminomethyl-2-methylpyrimidine + H2O <=> 4-Amino-5-hydroxymethyl-2-methylpyrimidine + Ammonia (R09993, EC 3.5.99.2). Catalysed by thiaminase (transcriptional activator TenA): tenA.
* [Enzyme]-cysteine + L-Cysteine => [Enzyme]-S-sulfanylcysteine. [Enzyme]-cysteine + L-Cysteine <=> [Enzyme]-S-sulfanylcysteine + L-Alanine (R07460, EC 2.8.1.7). Catalysed by cysteine desulfurase: JCR23_16690.

Modules complete in this genome:
* Thiamine salvage pathway, HMP/HET => TMP (M00899)
